One subsystem of 16bestgem Phaeodactylum tricornutum, a genome-scale metabolic model of Phaeodactylum tricornutum: 3 reactions and 3 genes.

reaction | equation | compartment | EC | gene rule | PMID
RXN-9222 | all-trans-heptaprenyl diphosphate + 4-Hydroxybenzoate -> 4-hydroxy-3-heptaprenylbenzoate + diphosphate | cytosol | - | PHATRDRAFT_12269 | -
2-heptaprenyl-6-methoxy-1,4-benzoquinone methyltransferase | S-adenosyl-L-methionine + 2-methoxy-6-all trans-heptaprenyl-1,4-benzoquinol -> H+ + 6-methoxy-3-methyl-2-all-trans-heptaprenyl-1,4-benzoquinol + S-adenosyl-L-homocysteine | cytosol | - | PHATRDRAFT_47199 | -
3-demethylubiquinone-7 3-O-methyltransferase | S-adenosyl-L-methionine + 3-demethylubiquinol-7 -> H+ + ubiquinol-7 + S-adenosyl-L-homocysteine | cytosol | - | PHATRDRAFT_9984 | -

Subsystem: ubiquinol-7 biosynthesis (prokaryotic)